De Novo Triacylglycerol Biosynthesis TG(a-25:0/16:0/14:0) (SMP0038883, PW039787)

Organism: Homo sapiens
Category: Metabolic

Description
A triglyceride (TG, triacylglycerol, TAG, or triacylglyceride) is an ester derived from glycerol and three fatty acids. Triglycerides are the main constituents of body fat in humans and other animals, as well as vegetable fat. They are also present in the blood to enable the bidirectional transference of adipose fat and blood glucose from the liver, and are a major component of human skin oils. (Wikipedia) De novo biosynthesis of triglycerides is also known as the phosphatidic acid pathway, and it is mainly associated with the liver and adipose tissue. All membrane-localized enzymes are coloured dark green in the image. First, dihydroxyacetone phosphate (or glycerone phosphate) from glycolysis is used by the cytosolic enzyme glycerol-3-phosphate dehydrogenase [NAD(+)] to synthesize sn-glycerol 3-phosphate. Second, the mitochondrial outer membrane enzyme glycerol-3-phosphate acyltransferase esterifies an acyl-group to the sn-1 position of sn-glycerol 3-phosphate to form 1-acyl-sn-glycerol 3-phosphate (lysophosphatidic acid or LPA). The next three steps are localized to the endoplasmic reticulum membrane. The enzyme 1-acyl-sn-glycerol-3-phosphate acyltransferase converts LPA into phosphatidic acid (1,2-diacyl-sn-glycerol 3-phosphate) by esterifying an acyl-group to the sn-2 position of the glycerol backbone. Next, magnesium-dependent phosphatidate phosphatase catalyzes the conversion of phosphatidic acid into diacylglycerol. Last, the enzyme diacylglycerol O-acyltransferase synthesizes triacylglycerol from diacylglycerol and a fatty acyl-CoA.

Steps
1. NADH + Dihydroxyacetone phosphate + Hydrogen Ion => NAD + Glycerol 3-phosphate; catalyst: Glycerol-3-phosphate dehydrogenase [NAD(+)], cytoplasmic (GPD1)
2. Anteisopentacosanoyl-CoA + Glycerol 3-phosphate => Coenzyme A + LPA(a-25:0/0:0); catalyst: Glycerol-3-phosphate acyltransferase 1, mitochondrial (GPAM)
3. LPA(a-25:0/0:0) + Palmityl-CoA => Coenzyme A + PA(a-25:0/16:0); catalyst: 1-acyl-sn-glycerol-3-phosphate acyltransferase alpha (AGPAT1)
4. PA(a-25:0/16:0) + Water => DG(a-25:0/16:0/0:0) + Phosphate; catalyst: Phosphatidate phosphatase LPIN1 (LPIN1)
5. DG(a-25:0/16:0/0:0) + Tetradecanoyl-CoA => Coenzyme A + TG(a-25:0/16:0/14:0); catalyst: Diacylglycerol O-acyltransferase 1 (DGAT1)

Linked pathways
Glycolysis via Dihydroxyacetone phosphate

Proteins
Glycerol-3-phosphate acyltransferase 1, mitochondrial (GPAM, Q9HCL2); Glycerol-3-phosphate dehydrogenase [NAD(+)], cytoplasmic (GPD1, P21695); 1-acyl-sn-glycerol-3-phosphate acyltransferase alpha (AGPAT1, Q99943); Diacylglycerol O-acyltransferase 1 (DGAT1, O75907); Phosphatidate phosphatase LPIN1 (LPIN1, Q14693)

Metabolites
Anteisopentacosanoyl-CoA; Coenzyme A; DG(a-25:0/16:0/0:0); Dihydroxyacetone phosphate; Glycerol 3-phosphate; Hydrogen Ion; LPA(a-25:0/0:0); NAD; NADH; PA(a-25:0/16:0); Palmityl-CoA; Phosphate; TG(a-25:0/16:0/14:0); Tetradecanoyl-CoA; Water

References
PMID 18238778, PMID 21873652, PMID 16214399, PMID 8944226, PMID 24549054, PMID 7772607, PMID 14702039, PMID 17974005